Pathway: Pinene, camphor and geraniol degradation - Enterobacter sp. HK169
KEGG pathway enhk00907
Organism: Enterobacter sp. HK169 (Prokaryotes > Bacteria > Enterobacteria > Enterobacter)
The steps and any description are KEGG's general ones. This genome's genes are matched to them by orthology.
Only part of this genome's gene assignments is listed here.
Class: Metabolism > Metabolism of terpenoids and polyketides

## Reactions
  Geraniol => Geranial. Geraniol + NADP+ <=> Geranial + NADPH + H+ (R03581, EC 1.1.1.183). Catalysed by alcohol/geraniol dehydrogenase (NADP+): ahr (EnteroDNA1_02296).
  (2E)-5-Methylhexa-2,4-dienoyl-CoA => 3-Hydroxy-5-methylhex-4-enoyl-CoA. (2E)-5-Methylhexa-2,4-dienoyl-CoA + H2O <=> 3-Hydroxy-5-methylhex-4-enoyl-CoA (R08093, EC 4.2.1.17). Catalysed by enoyl-CoA hydratase: paaF_1 (EnteroDNA1_00470); 3-hydroxyacyl-CoA dehydrogenase / enoyl-CoA hydratase / 3-hydroxybutyryl-CoA epimerase: fadJ (EnteroDNA1_01519); 3-hydroxyacyl-CoA dehydrogenase / enoyl-CoA hydratase / 3-hydroxybutyryl-CoA epimerase / enoyl-CoA isomerase: fadB (EnteroDNA1_02562).
  3-Hydroxy-5-methylhex-4-enoyl-CoA => 5-Methyl-3-oxo-4-hexenoyl-CoA. 3-Hydroxy-5-methylhex-4-enoyl-CoA + NAD+ <=> 5-Methyl-3-oxo-4-hexenoyl-CoA + NADH + H+ (R08094, EC 1.1.1.35). Catalysed by 3-hydroxyacyl-CoA dehydrogenase / enoyl-CoA hydratase / 3-hydroxybutyryl-CoA epimerase: fadJ; 3-hydroxyacyl-CoA dehydrogenase / enoyl-CoA hydratase / 3-hydroxybutyryl-CoA epimerase / enoyl-CoA isomerase: fadB.
  cis-2-Methyl-5-isopropylhexa-2,5-dienoyl-CoA => 3-Hydroxy-2,6-dimethyl-5-methylene-heptanoyl-CoA. cis-2-Methyl-5-isopropylhexa-2,5-dienoyl-CoA + H2O <=> 3-Hydroxy-2,6-dimethyl-5-methylene-heptanoyl-CoA (R06411, EC 4.2.1.17). Catalysed by enoyl-CoA hydratase: paaF_1; 3-hydroxyacyl-CoA dehydrogenase / enoyl-CoA hydratase / 3-hydroxybutyryl-CoA epimerase: fadJ; 3-hydroxyacyl-CoA dehydrogenase / enoyl-CoA hydratase / 3-hydroxybutyryl-CoA epimerase / enoyl-CoA isomerase: fadB.
  trans-2-Methyl-5-isopropylhexa-2,5-dienoyl-CoA => 3-Hydroxy-2,6-dimethyl-5-methylene-heptanoyl-CoA. trans-2-Methyl-5-isopropylhexa-2,5-dienoyl-CoA + H2O <=> 3-Hydroxy-2,6-dimethyl-5-methylene-heptanoyl-CoA (R06412, EC 4.2.1.17). Catalysed by enoyl-CoA hydratase: paaF_1; 3-hydroxyacyl-CoA dehydrogenase / enoyl-CoA hydratase / 3-hydroxybutyryl-CoA epimerase: fadJ; 3-hydroxyacyl-CoA dehydrogenase / enoyl-CoA hydratase / 3-hydroxybutyryl-CoA epimerase / enoyl-CoA isomerase: fadB.
  Nerol => cis-Citral. Nerol + NADP+ <=> cis-Citral + NADPH + H+ (R08083, EC 1.1.1.183). Catalysed by alcohol/geraniol dehydrogenase (NADP+): ahr.
